Transport in an organism or community that the file does not name (part 17 of 103)
Subsystem of modelKMX_Insulin (edkerk/pcSecYeastSpecies), a genome-scale metabolic model of an organism or community that the file does not name. It holds 21468 reactions and 269 genes.
The model file names no subsystems; reactions are grouped by the subsystem or pathway that their identifiers have in BiGG, VMH, KEGG or MetaCyc, so a group may be only a fragment of its pathway.

reaction | equation | compartment | EC | gene rule | PMID
KLMA_40309_COPII_TransM_ERGL1B_sec_Sec12p_Sar1p_Sec23p_Sec24p_Bet1p_Bos1p_complex Pre budding complex forming for soluble proteins | H2O[endoplasmic reticulum] + GTP [endoplasmic reticulum] + KLMA_40309 [endoplasmic reticulum] → H+[endoplasmic reticulum] + GDP [endoplasmic reticulum] + phosphate [endoplasmic reticulum] + KLMA_40309_COP_coated [endoplasmic reticulum] | several | - | - | -
KLMA_40309_COPII_common_ERGLA_Sec12p_Sar1p_Sec23p_Sec24p_Erv29p COPII formation | KLMA_40309_COP_coated [endoplasmic reticulum] → KLMA 40309 COP coated [cytoplasm] | several | - | - | -
KLMA_40309_COPII_common_ERGLA_Ypt1p_Uso1p_bug1p_Bet3p_Bet5p_Trs20p_Trs23p_Trs31p_Trs33p COPII fusion | H2O [cytoplasm] + GTP [cytoplasm] + KLMA 40309 COP coated [cytoplasm] → H+ [cytoplasm] + phosphate [cytoplasm] + GDP [cytoplasm] + KLMA_40309[Golgi] [Golgi] | several | - | - | -
KLMA_40337_OG_M1_ERNG_FLI_NG_Cwh41p_complex ER Glycan trimming I | 2 H2O[endoplasmic reticulum] + KLMA_40337_OG_M1_G3M9 [endoplasmic reticulum] → 2 D-glucose[endoplasmic reticulum] + KLMA_40337_OG_M1_G2M9 [endoplasmic reticulum] | several | - | - | -
KLMA_40337_OG_M1_ERNG_FLII_NG_Rot2p_complex ER Glycan trimming II | 2 H2O[endoplasmic reticulum] + KLMA_40337_OG_M1_G2M9 [endoplasmic reticulum] → 2 D-glucose[endoplasmic reticulum] + KLMA_40337_OG_M1_G1M9 [endoplasmic reticulum] | several | - | - | -
KLMA_40337_OG_M1_ERNG_FLIII_NG_Rot2p_complex ER Glycan trimming III | 2 H2O[endoplasmic reticulum] + KLMA_40337_OG_M1_G1M9 [endoplasmic reticulum] → 2 D-glucose[endoplasmic reticulum] + KLMA_40337_OG_M1_M9 [endoplasmic reticulum] | several | - | - | -
KLMA_40337_OG_M1_ERNG_FLIV_NG_Mns1p_complex ER demanosylation I | 2 H2O[endoplasmic reticulum] + KLMA_40337_OG_M1_M9 [endoplasmic reticulum] → 2 D-mannose [endoplasmic reticulum] + KLMA_40337_OG_M1_M8 [endoplasmic reticulum] | several | - | - | -
KLMA_40337_OG_M1_M8_COPII_TransM_ERGL1B_sec_Sec12p_Sar1p_Sec23p_Sec24p_Bet1p_Bos1p_complex Pre budding complex forming for soluble proteins | H2O[endoplasmic reticulum] + GTP [endoplasmic reticulum] + KLMA_40337_OG_M1_M8 [endoplasmic reticulum] → H+[endoplasmic reticulum] + GDP [endoplasmic reticulum] + phosphate [endoplasmic reticulum] + KLMA_40337_OG_M1_M8_COP_coated [endoplasmic reticulum] | several | - | - | -
KLMA_40337_OG_M1_M8_COPII_common_ERGLA_Sec12p_Sar1p_Sec23p_Sec24p_Erv29p COPII formation | KLMA_40337_OG_M1_M8_COP_coated [endoplasmic reticulum] → KLMA 40337 OG M1 M8 COP coated [cytoplasm] | several | - | - | -
KLMA_40337_OG_M1_M8_COPII_common_ERGLA_Ypt1p_Uso1p_bug1p_Bet3p_Bet5p_Trs20p_Trs23p_Trs31p_Trs33p COPII fusion | H2O [cytoplasm] + GTP [cytoplasm] + KLMA 40337 OG M1 M8 COP coated [cytoplasm] → H+ [cytoplasm] + phosphate [cytoplasm] + GDP [cytoplasm] + KLMA 40337 OG M1 M8[Golgi] [Golgi] | several | - | - | -
KLMA 40337 OG M1 M9 ERAD misfold sec Kar2p complex | 21 H2O[endoplasmic reticulum] + 21 ATP [endoplasmic reticulum] + KLMA_40337_OG_M1_M9 [endoplasmic reticulum] → 21 H+[endoplasmic reticulum] + 21 phosphate [endoplasmic reticulum] + 21 ADP [endoplasmic reticulum] + KLMA_40337_OG_M1_M9_misf [endoplasmic reticulum] | several | - | - | -
KLMA_40337_OG_M1_M9_ER demanosylation_s_ERAD3A_sec_Mns1p_complex | 2 H2O[endoplasmic reticulum] + KLMA_40337_OG_M1_M9_misf_G1 [endoplasmic reticulum] → 2 D-mannose [endoplasmic reticulum] + KLMA_40337_OG_M1_M9_misf_G2 [endoplasmic reticulum] | several | - | - | -
KLMA_40337_OG_M1_M9_ERNG_FL_NG_Htm1p_Pdi1P complex ER demanosylation | 2 H2O[endoplasmic reticulum] + KLMA_40337_OG_M1_M9_misf_G2 [endoplasmic reticulum] → 2 D-mannose [endoplasmic reticulum] + KLMA_40337_OG_M1_M9_misf_G3 [endoplasmic reticulum] | several | - | - | -
KLMA 40337 OG M1 M9 cycle accumulation sec acc kar2p complex | 210 H2O[endoplasmic reticulum] + 210 ATP [endoplasmic reticulum] + KLMA_40337_OG_M1_M9_misf2 [endoplasmic reticulum] → 210 H+[endoplasmic reticulum] + 210 phosphate [endoplasmic reticulum] + 210 ADP [endoplasmic reticulum] + KLMA_40337_OG_M1_M9_misfolding_acc [endoplasmic reticulum] | several | - | - | -
KLMA_40343_OG_M1_ERNG_FLI_NG_Cwh41p_complex ER Glycan trimming I | 4 H2O[endoplasmic reticulum] + KLMA_40343_OG_M1_G3M9 [endoplasmic reticulum] → 4 D-glucose[endoplasmic reticulum] + KLMA_40343_OG_M1_G2M9 [endoplasmic reticulum] | several | - | - | -
KLMA_40343_OG_M1_ERNG_FLII_NG_Rot2p_complex ER Glycan trimming II | 4 H2O[endoplasmic reticulum] + KLMA_40343_OG_M1_G2M9 [endoplasmic reticulum] → 4 D-glucose[endoplasmic reticulum] + KLMA_40343_OG_M1_G1M9 [endoplasmic reticulum] | several | - | - | -
KLMA_40343_OG_M1_ERNG_FLIII_NG_Rot2p_complex ER Glycan trimming III | 4 H2O[endoplasmic reticulum] + KLMA_40343_OG_M1_G1M9 [endoplasmic reticulum] → 4 D-glucose[endoplasmic reticulum] + KLMA_40343_OG_M1_M9 [endoplasmic reticulum] | several | - | - | -
KLMA_40343_OG_M1_ERNG_FLIV_NG_Mns1p_complex ER demanosylation I | 4 H2O[endoplasmic reticulum] + KLMA_40343_OG_M1_M9 [endoplasmic reticulum] → 4 D-mannose [endoplasmic reticulum] + KLMA_40343_OG_M1_M8 [endoplasmic reticulum] | several | - | - | -
KLMA_40343_OG_M1_M8_s_COPII_normal_ERGL1A_sec_Sec12p_Sar1p_Sec23p_Sec24p_Erv29p_Bet1p_Bos1p_complex Pre budding complex forming for soluble proteins | H2O[endoplasmic reticulum] + GTP [endoplasmic reticulum] + KLMA_40343_OG_M1_M8 [endoplasmic reticulum] → H+[endoplasmic reticulum] + GDP [endoplasmic reticulum] + phosphate [endoplasmic reticulum] + KLMA_40343_OG_M1_M8_COP_coated [endoplasmic reticulum] | several | - | - | -
KLMA_40343_OG_M1_M8_COPII_common_ERGLA_Sec12p_Sar1p_Sec23p_Sec24p_Erv29p COPII formation | KLMA_40343_OG_M1_M8_COP_coated [endoplasmic reticulum] → KLMA 40343 OG M1 M8 COP coated [cytoplasm] | several | - | - | -
KLMA_40343_OG_M1_M8_COPII_common_ERGLA_Ypt1p_Uso1p_bug1p_Bet3p_Bet5p_Trs20p_Trs23p_Trs31p_Trs33p COPII fusion | H2O [cytoplasm] + GTP [cytoplasm] + KLMA 40343 OG M1 M8 COP coated [cytoplasm] → H+ [cytoplasm] + phosphate [cytoplasm] + GDP [cytoplasm] + KLMA 40343 OG M1 M8[Golgi] [Golgi] | several | - | - | -
KLMA 40343 OG M1 M9 ERAD misfold sec Kar2p complex | 7 H2O[endoplasmic reticulum] + 7 ATP [endoplasmic reticulum] + KLMA_40343_OG_M1_M9 [endoplasmic reticulum] → 7 H+[endoplasmic reticulum] + 7 phosphate [endoplasmic reticulum] + 7 ADP [endoplasmic reticulum] + KLMA_40343_OG_M1_M9_misf [endoplasmic reticulum] | several | - | - | -
KLMA_40343_OG_M1_M9_ER demanosylation_s_ERAD3A_sec_Mns1p_complex | 4 H2O[endoplasmic reticulum] + KLMA_40343_OG_M1_M9_misf_G1 [endoplasmic reticulum] → 4 D-mannose [endoplasmic reticulum] + KLMA_40343_OG_M1_M9_misf_G2 [endoplasmic reticulum] | several | - | - | -
KLMA_40343_OG_M1_M9_ERNG_FL_NG_Htm1p_Pdi1P complex ER demanosylation | 4 H2O[endoplasmic reticulum] + KLMA_40343_OG_M1_M9_misf_G2 [endoplasmic reticulum] → 4 D-mannose [endoplasmic reticulum] + KLMA_40343_OG_M1_M9_misf_G3 [endoplasmic reticulum] | several | - | - | -
KLMA 40343 OG M1 M9 cycle accumulation sec acc kar2p complex | 70 H2O[endoplasmic reticulum] + 70 ATP [endoplasmic reticulum] + KLMA_40343_OG_M1_M9_misf2 [endoplasmic reticulum] → 70 H+[endoplasmic reticulum] + 70 phosphate [endoplasmic reticulum] + 70 ADP [endoplasmic reticulum] + KLMA_40343_OG_M1_M9_misfolding_acc [endoplasmic reticulum] | several | - | - | -
KLMA_40359_OG_M1_ERNG_FLI_NG_Cwh41p_complex ER Glycan trimming I | 2 H2O[endoplasmic reticulum] + KLMA_40359_OG_M1_G3M9 [endoplasmic reticulum] → 2 D-glucose[endoplasmic reticulum] + KLMA_40359_OG_M1_G2M9 [endoplasmic reticulum] | several | - | - | -
KLMA_40359_OG_M1_ERNG_FLII_NG_Rot2p_complex ER Glycan trimming II | 2 H2O[endoplasmic reticulum] + KLMA_40359_OG_M1_G2M9 [endoplasmic reticulum] → 2 D-glucose[endoplasmic reticulum] + KLMA_40359_OG_M1_G1M9 [endoplasmic reticulum] | several | - | - | -
KLMA_40359_OG_M1_ERNG_FLIII_NG_Rot2p_complex ER Glycan trimming III | 2 H2O[endoplasmic reticulum] + KLMA_40359_OG_M1_G1M9 [endoplasmic reticulum] → 2 D-glucose[endoplasmic reticulum] + KLMA_40359_OG_M1_M9 [endoplasmic reticulum] | several | - | - | -
KLMA_40359_OG_M1_ERNG_FLIV_NG_Mns1p_complex ER demanosylation I | 2 H2O[endoplasmic reticulum] + KLMA_40359_OG_M1_M9 [endoplasmic reticulum] → 2 D-mannose [endoplasmic reticulum] + KLMA_40359_OG_M1_M8 [endoplasmic reticulum] | several | - | - | -
KLMA_40359_OG_M1_M8_s_COPII_normal_ERGL1A_sec_Sec12p_Sar1p_Sec23p_Sec24p_Erv29p_Bet1p_Bos1p_complex Pre budding complex forming for soluble proteins | H2O[endoplasmic reticulum] + GTP [endoplasmic reticulum] + KLMA_40359_OG_M1_M8 [endoplasmic reticulum] → H+[endoplasmic reticulum] + GDP [endoplasmic reticulum] + phosphate [endoplasmic reticulum] + KLMA_40359_OG_M1_M8_COP_coated [endoplasmic reticulum] | several | - | - | -
KLMA_40359_OG_M1_M8_COPII_common_ERGLA_Sec12p_Sar1p_Sec23p_Sec24p_Erv29p COPII formation | KLMA_40359_OG_M1_M8_COP_coated [endoplasmic reticulum] → KLMA 40359 OG M1 M8 COP coated [cytoplasm] | several | - | - | -
KLMA_40359_OG_M1_M8_COPII_common_ERGLA_Ypt1p_Uso1p_bug1p_Bet3p_Bet5p_Trs20p_Trs23p_Trs31p_Trs33p COPII fusion | H2O [cytoplasm] + GTP [cytoplasm] + KLMA 40359 OG M1 M8 COP coated [cytoplasm] → H+ [cytoplasm] + phosphate [cytoplasm] + GDP [cytoplasm] + KLMA 40359 OG M1 M8[Golgi] [Golgi] | several | - | - | -
KLMA 40359 OG M1 M9 ERAD misfold sec Kar2p complex | 10 H2O[endoplasmic reticulum] + 10 ATP [endoplasmic reticulum] + KLMA_40359_OG_M1_M9 [endoplasmic reticulum] → 10 H+[endoplasmic reticulum] + 10 phosphate [endoplasmic reticulum] + 10 ADP [endoplasmic reticulum] + KLMA_40359_OG_M1_M9_misf [endoplasmic reticulum] | several | - | - | -
KLMA_40359_OG_M1_M9_ER demanosylation_s_ERAD3A_sec_Mns1p_complex | 2 H2O[endoplasmic reticulum] + KLMA_40359_OG_M1_M9_misf_G1 [endoplasmic reticulum] → 2 D-mannose [endoplasmic reticulum] + KLMA_40359_OG_M1_M9_misf_G2 [endoplasmic reticulum] | several | - | - | -
KLMA_40359_OG_M1_M9_ERNG_FL_NG_Htm1p_Pdi1P complex ER demanosylation | 2 H2O[endoplasmic reticulum] + KLMA_40359_OG_M1_M9_misf_G2 [endoplasmic reticulum] → 2 D-mannose [endoplasmic reticulum] + KLMA_40359_OG_M1_M9_misf_G3 [endoplasmic reticulum] | several | - | - | -
KLMA 40359 OG M1 M9 cycle accumulation sec acc kar2p complex | 100 H2O[endoplasmic reticulum] + 100 ATP [endoplasmic reticulum] + KLMA_40359_OG_M1_M9_misf2 [endoplasmic reticulum] → 100 H+[endoplasmic reticulum] + 100 phosphate [endoplasmic reticulum] + 100 ADP [endoplasmic reticulum] + KLMA_40359_OG_M1_M9_misfolding_acc [endoplasmic reticulum] | several | - | - | -
KLMA 40361 OG M1 ERAD misfold sec Kar2p complex | 11 H2O[endoplasmic reticulum] + 11 ATP [endoplasmic reticulum] + KLMA_40361_OG_M1 [endoplasmic reticulum] → 11 H+[endoplasmic reticulum] + 11 phosphate [endoplasmic reticulum] + 11 ADP [endoplasmic reticulum] + KLMA_40361_OG_M1_misf [endoplasmic reticulum] | several | - | - | -
KLMA 40361 OG M1 cycle accumulation sec acc kar2p complex | 110 H2O[endoplasmic reticulum] + 110 ATP [endoplasmic reticulum] + KLMA_40361_OG_M1_misf2 [endoplasmic reticulum] → 110 H+[endoplasmic reticulum] + 110 phosphate [endoplasmic reticulum] + 110 ADP [endoplasmic reticulum] + KLMA_40361_OG_M1_misfolding_acc [endoplasmic reticulum] | several | - | - | -
KLMA_40361_OG_M1_COPII_TransM_ERGL1B_sec_Sec12p_Sar1p_Sec23p_Sec24p_Bet1p_Bos1p_complex Pre budding complex forming for soluble proteins | H2O[endoplasmic reticulum] + GTP [endoplasmic reticulum] + KLMA_40361_OG_M1 [endoplasmic reticulum] → H+[endoplasmic reticulum] + GDP [endoplasmic reticulum] + phosphate [endoplasmic reticulum] + KLMA_40361_OG_M1_COP_coated [endoplasmic reticulum] | several | - | - | -
KLMA_40361_OG_M1_COPII_common_ERGLA_Sec12p_Sar1p_Sec23p_Sec24p_Erv29p COPII formation | KLMA_40361_OG_M1_COP_coated [endoplasmic reticulum] → KLMA 40361 OG M1 COP coated [cytoplasm] | several | - | - | -
KLMA_40361_OG_M1_COPII_common_ERGLA_Ypt1p_Uso1p_bug1p_Bet3p_Bet5p_Trs20p_Trs23p_Trs31p_Trs33p COPII fusion | H2O [cytoplasm] + GTP [cytoplasm] + KLMA 40361 OG M1 COP coated [cytoplasm] → H+ [cytoplasm] + phosphate [cytoplasm] + GDP [cytoplasm] + KLMA 40361 OG M1[Golgi] [Golgi] | several | - | - | -
KLMA_40368_DSB_PDI_BIP_NEFS_complex Formation of folding complex with Kar2ATP and disulfide bond formation | 9.3 H2O[endoplasmic reticulum] + 9.3 ATP [endoplasmic reticulum] + KLMA_40368 [endoplasmic reticulum] → 9.3 H+[endoplasmic reticulum] + 9.3 phosphate [endoplasmic reticulum] + 9.3 ADP [endoplasmic reticulum] + KLMA_40368_Kar2ATPcplx [endoplasmic reticulum] | several | - | - | -
KLMA_40368_DSB_OG_M1_ERNG_FLI_NG_Cwh41p_complex ER Glycan trimming I | H2O[endoplasmic reticulum] + KLMA_40368_DSB_OG_M1_G3M9 [endoplasmic reticulum] → D-glucose[endoplasmic reticulum] + KLMA_40368_DSB_OG_M1_G2M9 [endoplasmic reticulum] | several | - | - | -
KLMA_40368_DSB_OG_M1_ERNG_FLII_NG_Rot2p_complex ER Glycan trimming II | H2O[endoplasmic reticulum] + KLMA_40368_DSB_OG_M1_G2M9 [endoplasmic reticulum] → D-glucose[endoplasmic reticulum] + KLMA_40368_DSB_OG_M1_G1M9 [endoplasmic reticulum] | several | - | - | -
KLMA_40368_DSB_OG_M1_ERNG_FLIII_NG_Rot2p_complex ER Glycan trimming III | H2O[endoplasmic reticulum] + KLMA_40368_DSB_OG_M1_G1M9 [endoplasmic reticulum] → D-glucose[endoplasmic reticulum] + KLMA_40368_DSB_OG_M1_M9 [endoplasmic reticulum] | several | - | - | -
KLMA_40368_DSB_OG_M1_ERNG_FLIV_NG_Mns1p_complex ER demanosylation I | H2O[endoplasmic reticulum] + KLMA_40368_DSB_OG_M1_M9 [endoplasmic reticulum] → D-mannose [endoplasmic reticulum] + KLMA_40368_DSB_OG_M1_M8 [endoplasmic reticulum] | several | - | - | -
KLMA_40368_DSB_OG_M1_M8_s_COPII_normal_ERGL1A_sec_Sec12p_Sar1p_Sec23p_Sec24p_Erv29p_Bet1p_Bos1p_complex Pre budding complex forming for soluble proteins | H2O[endoplasmic reticulum] + GTP [endoplasmic reticulum] + KLMA_40368_DSB_OG_M1_M8 [endoplasmic reticulum] → H+[endoplasmic reticulum] + GDP [endoplasmic reticulum] + phosphate [endoplasmic reticulum] + KLMA_40368_DSB_OG_M1_M8_COP_coated [endoplasmic reticulum] | several | - | - | -
KLMA_40368_DSB_OG_M1_M8_COPII_common_ERGLA_Sec12p_Sar1p_Sec23p_Sec24p_Erv29p COPII formation | KLMA_40368_DSB_OG_M1_M8_COP_coated [endoplasmic reticulum] → KLMA 40368 DSB OG M1 M8 COP coated [cytoplasm] | several | - | - | -
KLMA_40368_DSB_OG_M1_M8_COPII_common_ERGLA_Ypt1p_Uso1p_bug1p_Bet3p_Bet5p_Trs20p_Trs23p_Trs31p_Trs33p COPII fusion | H2O [cytoplasm] + GTP [cytoplasm] + KLMA 40368 DSB OG M1 M8 COP coated [cytoplasm] → H+ [cytoplasm] + phosphate [cytoplasm] + GDP [cytoplasm] + KLMA 40368 DSB OG M1 M8[Golgi] [Golgi] | several | - | - | -
KLMA 40368 DSB OG M1 M9 ERAD misfold sec Kar2p complex | 9 H2O[endoplasmic reticulum] + 9 ATP [endoplasmic reticulum] + KLMA_40368_DSB_OG_M1_M9 [endoplasmic reticulum] → 9 H+[endoplasmic reticulum] + 9 phosphate [endoplasmic reticulum] + 9 ADP [endoplasmic reticulum] + KLMA_40368_DSB_OG_M1_M9_misf [endoplasmic reticulum] | several | - | - | -
KLMA 40368 DSB OG M1 M9 ERAD2A sec Pdi1p complex | 2 glutathione [endoplasmic reticulum] + KLMA_40368_DSB_OG_M1_M9_misf [endoplasmic reticulum] → 2 H+[endoplasmic reticulum] + glutathione disulfide [endoplasmic reticulum] + KLMA_40368_DSB_OG_M1_M9_misf_G1 [endoplasmic reticulum] | several | - | - | -
KLMA_40368_DSB_OG_M1_M9_ER demanosylation_s_ERAD3A_sec_Mns1p_complex | H2O[endoplasmic reticulum] + KLMA_40368_DSB_OG_M1_M9_misf_G1 [endoplasmic reticulum] → D-mannose [endoplasmic reticulum] + KLMA_40368_DSB_OG_M1_M9_misf_G2 [endoplasmic reticulum] | several | - | - | -
KLMA_40368_DSB_OG_M1_M9_ERNG_FL_NG_Htm1p_Pdi1P complex ER demanosylation | H2O[endoplasmic reticulum] + KLMA_40368_DSB_OG_M1_M9_misf_G2 [endoplasmic reticulum] → D-mannose [endoplasmic reticulum] + KLMA_40368_DSB_OG_M1_M9_misf_G3 [endoplasmic reticulum] | several | - | - | -
KLMA 40368 DSB OG M1 M9 cycle accumulation sec pdi1p ero1p complex | 10 oxygen[endoplasmic reticulum] + 20 glutathione [endoplasmic reticulum] + KLMA_40368_DSB_OG_M1_M9_misf [endoplasmic reticulum] → 10 glutathione disulfide [endoplasmic reticulum] + 10 hydrogen peroxide [endoplasmic reticulum] + KLMA_40368_DSB_OG_M1_M9_misf2 [endoplasmic reticulum] | several | - | - | -
KLMA 40368 DSB OG M1 M9 cycle accumulation sec acc kar2p complex | 90 H2O[endoplasmic reticulum] + 90 ATP [endoplasmic reticulum] + KLMA_40368_DSB_OG_M1_M9_misf2 [endoplasmic reticulum] → 90 H+[endoplasmic reticulum] + 90 phosphate [endoplasmic reticulum] + 90 ADP [endoplasmic reticulum] + KLMA_40368_DSB_OG_M1_M9_misfolding_acc [endoplasmic reticulum] | several | - | - | -
KLMA_40391_ERNG_FLI_NG_Cwh41p_complex ER Glycan trimming I | 3 H2O[endoplasmic reticulum] + KLMA_40391_G3M9 [endoplasmic reticulum] → 3 D-glucose[endoplasmic reticulum] + KLMA_40391_G2M9 [endoplasmic reticulum] | several | - | - | -
KLMA_40391_ERNG_FLII_NG_Rot2p_complex ER Glycan trimming II | 3 H2O[endoplasmic reticulum] + KLMA_40391_G2M9 [endoplasmic reticulum] → 3 D-glucose[endoplasmic reticulum] + KLMA_40391_G1M9 [endoplasmic reticulum] | several | - | - | -
KLMA_40391_ERNG_FLIII_NG_Rot2p_complex ER Glycan trimming III | 3 H2O[endoplasmic reticulum] + KLMA_40391_G1M9 [endoplasmic reticulum] → 3 D-glucose[endoplasmic reticulum] + KLMA_40391_M9 [endoplasmic reticulum] | several | - | - | -
KLMA_40391_ERNG_FLIV_NG_Mns1p_complex ER demanosylation I | 3 H2O[endoplasmic reticulum] + KLMA_40391_M9 [endoplasmic reticulum] → 3 D-mannose [endoplasmic reticulum] + KLMA_40391_M8 [endoplasmic reticulum] | several | - | - | -
KLMA_40391_M8_s_COPII_normal_ERGL1A_sec_Sec12p_Sar1p_Sec23p_Sec24p_Erv29p_Bet1p_Bos1p_complex Pre budding complex forming for soluble proteins | H2O[endoplasmic reticulum] + GTP [endoplasmic reticulum] + KLMA_40391_M8 [endoplasmic reticulum] → H+[endoplasmic reticulum] + GDP [endoplasmic reticulum] + phosphate [endoplasmic reticulum] + KLMA_40391_M8_COP_coated [endoplasmic reticulum] | several | - | - | -
KLMA_40391_M8_COPII_common_ERGLA_Sec12p_Sar1p_Sec23p_Sec24p_Erv29p COPII formation | KLMA_40391_M8_COP_coated [endoplasmic reticulum] → KLMA 40391 M8 COP coated [cytoplasm] | several | - | - | -
KLMA_40391_M8_COPII_common_ERGLA_Ypt1p_Uso1p_bug1p_Bet3p_Bet5p_Trs20p_Trs23p_Trs31p_Trs33p COPII fusion | H2O [cytoplasm] + GTP [cytoplasm] + KLMA 40391 M8 COP coated [cytoplasm] → H+ [cytoplasm] + phosphate [cytoplasm] + GDP [cytoplasm] + KLMA 40391 M8[Golgi] [Golgi] | several | - | - | -
KLMA 40391 M9 ERAD misfold sec Kar2p complex | 9 H2O[endoplasmic reticulum] + 9 ATP [endoplasmic reticulum] + KLMA_40391_M9 [endoplasmic reticulum] → 9 H+[endoplasmic reticulum] + 9 phosphate [endoplasmic reticulum] + 9 ADP [endoplasmic reticulum] + KLMA_40391_M9_misf [endoplasmic reticulum] | several | - | - | -
KLMA_40391_M9_ER demanosylation_s_ERAD3A_sec_Mns1p_complex | 3 H2O[endoplasmic reticulum] + KLMA_40391_M9_misf_G1 [endoplasmic reticulum] → 3 D-mannose [endoplasmic reticulum] + KLMA_40391_M9_misf_G2 [endoplasmic reticulum] | several | - | - | -
KLMA_40391_M9_ERNG_FL_NG_Htm1p_Pdi1P complex ER demanosylation | 3 H2O[endoplasmic reticulum] + KLMA_40391_M9_misf_G2 [endoplasmic reticulum] → 3 D-mannose [endoplasmic reticulum] + KLMA_40391_M9_misf_G3 [endoplasmic reticulum] | several | - | - | -
KLMA_40471_GPI_C26 saturated acyl chain is transferred to the sn-2 position_Gup1p | hexacosanoyl-CoA [endoplasmic reticulum] + KLMA_40471_GPI_G3 [endoplasmic reticulum] → H+[endoplasmic reticulum] + coenzyme A[endoplasmic reticulum] + KLMA_40471_GPI_G4 [endoplasmic reticulum] | several | - | - | -
KLMA_40471_GPI_the lipid moiety is further changed to ceramide consisting of PHS with a hydroxy-C26 fatty acid_Cwh43p_Gpi7p_Mcd4p_complex | ceramide-3(C26) [endoplasmic reticulum] + KLMA_40471_GPI_G4 [endoplasmic reticulum] → 1,2-diacyl-sn-glycerol[endoplasmic reticulum] + KLMA_40471_GPI_G5 [endoplasmic reticulum] | several | - | - | -
KLMA_40471_GPI_removes a PEtN on the second mannose_Ted1p | H2O[endoplasmic reticulum] + KLMA_40471_GPI_G5 [endoplasmic reticulum] → O-phosphoethanolamine [endoplasmic reticulum] + KLMA_40471_GPI_G6 [endoplasmic reticulum] | several | - | - | -
KLMA_40539_GPI_C26 saturated acyl chain is transferred to the sn-2 position_Gup1p | hexacosanoyl-CoA [endoplasmic reticulum] + KLMA_40539_GPI_G3 [endoplasmic reticulum] → H+[endoplasmic reticulum] + coenzyme A[endoplasmic reticulum] + KLMA_40539_GPI_G4 [endoplasmic reticulum] | several | - | - | -
KLMA_40539_GPI_the lipid moiety is further changed to ceramide consisting of PHS with a hydroxy-C26 fatty acid_Cwh43p_Gpi7p_Mcd4p_complex | ceramide-3(C26) [endoplasmic reticulum] + KLMA_40539_GPI_G4 [endoplasmic reticulum] → 1,2-diacyl-sn-glycerol[endoplasmic reticulum] + KLMA_40539_GPI_G5 [endoplasmic reticulum] | several | - | - | -
KLMA_40539_GPI_removes a PEtN on the second mannose_Ted1p | H2O[endoplasmic reticulum] + KLMA_40539_GPI_G5 [endoplasmic reticulum] → O-phosphoethanolamine [endoplasmic reticulum] + KLMA_40539_GPI_G6 [endoplasmic reticulum] | several | - | - | -
KLMA_50637_GPI_C26 saturated acyl chain is transferred to the sn-2 position_Gup1p | hexacosanoyl-CoA [endoplasmic reticulum] + KLMA_50637_GPI_G3 [endoplasmic reticulum] → H+[endoplasmic reticulum] + coenzyme A[endoplasmic reticulum] + KLMA_50637_GPI_G4 [endoplasmic reticulum] | several | - | - | -
KLMA_50637_GPI_the lipid moiety is further changed to ceramide consisting of PHS with a hydroxy-C26 fatty acid_Cwh43p_Gpi7p_Mcd4p_complex | ceramide-3(C26) [endoplasmic reticulum] + KLMA_50637_GPI_G4 [endoplasmic reticulum] → 1,2-diacyl-sn-glycerol[endoplasmic reticulum] + KLMA_50637_GPI_G5 [endoplasmic reticulum] | several | - | - | -
KLMA_50637_GPI_removes a PEtN on the second mannose_Ted1p | H2O[endoplasmic reticulum] + KLMA_50637_GPI_G5 [endoplasmic reticulum] → O-phosphoethanolamine [endoplasmic reticulum] + KLMA_50637_GPI_G6 [endoplasmic reticulum] | several | - | - | -
KLMA_60037_GPI_C26 saturated acyl chain is transferred to the sn-2 position_Gup1p | hexacosanoyl-CoA [endoplasmic reticulum] + KLMA_60037_GPI_G3 [endoplasmic reticulum] → H+[endoplasmic reticulum] + coenzyme A[endoplasmic reticulum] + KLMA_60037_GPI_G4 [endoplasmic reticulum] | several | - | - | -
KLMA_60037_GPI_the lipid moiety is further changed to ceramide consisting of PHS with a hydroxy-C26 fatty acid_Cwh43p_Gpi7p_Mcd4p_complex | ceramide-3(C26) [endoplasmic reticulum] + KLMA_60037_GPI_G4 [endoplasmic reticulum] → 1,2-diacyl-sn-glycerol[endoplasmic reticulum] + KLMA_60037_GPI_G5 [endoplasmic reticulum] | several | - | - | -
KLMA_60037_GPI_removes a PEtN on the second mannose_Ted1p | H2O[endoplasmic reticulum] + KLMA_60037_GPI_G5 [endoplasmic reticulum] → O-phosphoethanolamine [endoplasmic reticulum] + KLMA_60037_GPI_G6 [endoplasmic reticulum] | several | - | - | -
KLMA_60281_GPI_C26 saturated acyl chain is transferred to the sn-2 position_Gup1p | hexacosanoyl-CoA [endoplasmic reticulum] + KLMA_60281_GPI_G3 [endoplasmic reticulum] → H+[endoplasmic reticulum] + coenzyme A[endoplasmic reticulum] + KLMA_60281_GPI_G4 [endoplasmic reticulum] | several | - | - | -
KLMA_60281_GPI_the lipid moiety is further changed to ceramide consisting of PHS with a hydroxy-C26 fatty acid_Cwh43p_Gpi7p_Mcd4p_complex | ceramide-3(C26) [endoplasmic reticulum] + KLMA_60281_GPI_G4 [endoplasmic reticulum] → 1,2-diacyl-sn-glycerol[endoplasmic reticulum] + KLMA_60281_GPI_G5 [endoplasmic reticulum] | several | - | - | -
KLMA_60281_GPI_removes a PEtN on the second mannose_Ted1p | H2O[endoplasmic reticulum] + KLMA_60281_GPI_G5 [endoplasmic reticulum] → O-phosphoethanolamine [endoplasmic reticulum] + KLMA_60281_GPI_G6 [endoplasmic reticulum] | several | - | - | -
KLMA_60419_GPI_C26 saturated acyl chain is transferred to the sn-2 position_Gup1p | hexacosanoyl-CoA [endoplasmic reticulum] + KLMA_60419_GPI_G3 [endoplasmic reticulum] → H+[endoplasmic reticulum] + coenzyme A[endoplasmic reticulum] + KLMA_60419_GPI_G4 [endoplasmic reticulum] | several | - | - | -
KLMA_60419_GPI_the lipid moiety is further changed to ceramide consisting of PHS with a hydroxy-C26 fatty acid_Cwh43p_Gpi7p_Mcd4p_complex | ceramide-3(C26) [endoplasmic reticulum] + KLMA_60419_GPI_G4 [endoplasmic reticulum] → 1,2-diacyl-sn-glycerol[endoplasmic reticulum] + KLMA_60419_GPI_G5 [endoplasmic reticulum] | several | - | - | -
KLMA_60419_GPI_removes a PEtN on the second mannose_Ted1p | H2O[endoplasmic reticulum] + KLMA_60419_GPI_G5 [endoplasmic reticulum] → O-phosphoethanolamine [endoplasmic reticulum] + KLMA_60419_GPI_G6 [endoplasmic reticulum] | several | - | - | -
KLMA_70218_GPI_C26 saturated acyl chain is transferred to the sn-2 position_Gup1p | hexacosanoyl-CoA [endoplasmic reticulum] + KLMA_70218_GPI_G3 [endoplasmic reticulum] → H+[endoplasmic reticulum] + coenzyme A[endoplasmic reticulum] + KLMA_70218_GPI_G4 [endoplasmic reticulum] | several | - | - | -
KLMA_70218_GPI_the lipid moiety is further changed to ceramide consisting of PHS with a hydroxy-C26 fatty acid_Cwh43p_Gpi7p_Mcd4p_complex | ceramide-3(C26) [endoplasmic reticulum] + KLMA_70218_GPI_G4 [endoplasmic reticulum] → 1,2-diacyl-sn-glycerol[endoplasmic reticulum] + KLMA_70218_GPI_G5 [endoplasmic reticulum] | several | - | - | -
KLMA_70218_GPI_removes a PEtN on the second mannose_Ted1p | H2O[endoplasmic reticulum] + KLMA_70218_GPI_G5 [endoplasmic reticulum] → O-phosphoethanolamine [endoplasmic reticulum] + KLMA_70218_GPI_G6 [endoplasmic reticulum] | several | - | - | -
KLMA_80122_GPI_C26 saturated acyl chain is transferred to the sn-2 position_Gup1p | hexacosanoyl-CoA [endoplasmic reticulum] + KLMA_80122_GPI_G3 [endoplasmic reticulum] → H+[endoplasmic reticulum] + coenzyme A[endoplasmic reticulum] + KLMA_80122_GPI_G4 [endoplasmic reticulum] | several | - | - | -
KLMA_80122_GPI_the lipid moiety is further changed to ceramide consisting of PHS with a hydroxy-C26 fatty acid_Cwh43p_Gpi7p_Mcd4p_complex | ceramide-3(C26) [endoplasmic reticulum] + KLMA_80122_GPI_G4 [endoplasmic reticulum] → 1,2-diacyl-sn-glycerol[endoplasmic reticulum] + KLMA_80122_GPI_G5 [endoplasmic reticulum] | several | - | - | -
KLMA_80122_GPI_removes a PEtN on the second mannose_Ted1p | H2O[endoplasmic reticulum] + KLMA_80122_GPI_G5 [endoplasmic reticulum] → O-phosphoethanolamine [endoplasmic reticulum] + KLMA_80122_GPI_G6 [endoplasmic reticulum] | several | - | - | -
KLMA_80235_GPI_C26 saturated acyl chain is transferred to the sn-2 position_Gup1p | hexacosanoyl-CoA [endoplasmic reticulum] + KLMA_80235_GPI_G3 [endoplasmic reticulum] → H+[endoplasmic reticulum] + coenzyme A[endoplasmic reticulum] + KLMA_80235_GPI_G4 [endoplasmic reticulum] | several | - | - | -
KLMA_80235_GPI_the lipid moiety is further changed to ceramide consisting of PHS with a hydroxy-C26 fatty acid_Cwh43p_Gpi7p_Mcd4p_complex | ceramide-3(C26) [endoplasmic reticulum] + KLMA_80235_GPI_G4 [endoplasmic reticulum] → 1,2-diacyl-sn-glycerol[endoplasmic reticulum] + KLMA_80235_GPI_G5 [endoplasmic reticulum] | several | - | - | -
KLMA_80235_GPI_removes a PEtN on the second mannose_Ted1p | H2O[endoplasmic reticulum] + KLMA_80235_GPI_G5 [endoplasmic reticulum] → O-phosphoethanolamine [endoplasmic reticulum] + KLMA_80235_GPI_G6 [endoplasmic reticulum] | several | - | - | -
KLMA_80337_GPI_C26 saturated acyl chain is transferred to the sn-2 position_Gup1p | hexacosanoyl-CoA [endoplasmic reticulum] + KLMA_80337_GPI_G3 [endoplasmic reticulum] → H+[endoplasmic reticulum] + coenzyme A[endoplasmic reticulum] + KLMA_80337_GPI_G4 [endoplasmic reticulum] | several | - | - | -
KLMA_80337_GPI_the lipid moiety is further changed to ceramide consisting of PHS with a hydroxy-C26 fatty acid_Cwh43p_Gpi7p_Mcd4p_complex | ceramide-3(C26) [endoplasmic reticulum] + KLMA_80337_GPI_G4 [endoplasmic reticulum] → 1,2-diacyl-sn-glycerol[endoplasmic reticulum] + KLMA_80337_GPI_G5 [endoplasmic reticulum] | several | - | - | -
KLMA_80337_GPI_removes a PEtN on the second mannose_Ted1p | H2O[endoplasmic reticulum] + KLMA_80337_GPI_G5 [endoplasmic reticulum] → O-phosphoethanolamine [endoplasmic reticulum] + KLMA_80337_GPI_G6 [endoplasmic reticulum] | several | - | - | -
KLMA_50394_GPI_C26 saturated acyl chain is transferred to the sn-2 position_Gup1p | hexacosanoyl-CoA [endoplasmic reticulum] + KLMA_50394_GPI_G3 [endoplasmic reticulum] → H+[endoplasmic reticulum] + coenzyme A[endoplasmic reticulum] + KLMA_50394_GPI_G4 [endoplasmic reticulum] | several | - | - | -
KLMA_50394_GPI_the lipid moiety is further changed to ceramide consisting of PHS with a hydroxy-C26 fatty acid_Cwh43p_Gpi7p_Mcd4p_complex | ceramide-3(C26) [endoplasmic reticulum] + KLMA_50394_GPI_G4 [endoplasmic reticulum] → 1,2-diacyl-sn-glycerol[endoplasmic reticulum] + KLMA_50394_GPI_G5 [endoplasmic reticulum] | several | - | - | -
KLMA_50394_GPI_removes a PEtN on the second mannose_Ted1p | H2O[endoplasmic reticulum] + KLMA_50394_GPI_G5 [endoplasmic reticulum] → O-phosphoethanolamine [endoplasmic reticulum] + KLMA_50394_GPI_G6 [endoplasmic reticulum] | several | - | - | -
KLMA_80362_GPI_C26 saturated acyl chain is transferred to the sn-2 position_Gup1p | hexacosanoyl-CoA [endoplasmic reticulum] + KLMA_80362_GPI_G3 [endoplasmic reticulum] → H+[endoplasmic reticulum] + coenzyme A[endoplasmic reticulum] + KLMA_80362_GPI_G4 [endoplasmic reticulum] | several | - | - | -
KLMA_80362_GPI_the lipid moiety is further changed to ceramide consisting of PHS with a hydroxy-C26 fatty acid_Cwh43p_Gpi7p_Mcd4p_complex | ceramide-3(C26) [endoplasmic reticulum] + KLMA_80362_GPI_G4 [endoplasmic reticulum] → 1,2-diacyl-sn-glycerol[endoplasmic reticulum] + KLMA_80362_GPI_G5 [endoplasmic reticulum] | several | - | - | -
KLMA_80362_GPI_removes a PEtN on the second mannose_Ted1p | H2O[endoplasmic reticulum] + KLMA_80362_GPI_G5 [endoplasmic reticulum] → O-phosphoethanolamine [endoplasmic reticulum] + KLMA_80362_GPI_G6 [endoplasmic reticulum] | several | - | - | -
KLMA_30116_GPI_C26 saturated acyl chain is transferred to the sn-2 position_Gup1p | hexacosanoyl-CoA [endoplasmic reticulum] + KLMA_30116_GPI_G3 [endoplasmic reticulum] → H+[endoplasmic reticulum] + coenzyme A[endoplasmic reticulum] + KLMA_30116_GPI_G4 [endoplasmic reticulum] | several | - | - | -
KLMA_30116_GPI_the lipid moiety is further changed to ceramide consisting of PHS with a hydroxy-C26 fatty acid_Cwh43p_Gpi7p_Mcd4p_complex | ceramide-3(C26) [endoplasmic reticulum] + KLMA_30116_GPI_G4 [endoplasmic reticulum] → 1,2-diacyl-sn-glycerol[endoplasmic reticulum] + KLMA_30116_GPI_G5 [endoplasmic reticulum] | several | - | - | -
KLMA_30116_GPI_removes a PEtN on the second mannose_Ted1p | H2O[endoplasmic reticulum] + KLMA_30116_GPI_G5 [endoplasmic reticulum] → O-phosphoethanolamine [endoplasmic reticulum] + KLMA_30116_GPI_G6 [endoplasmic reticulum] | several | - | - | -
dummyER_DSB_GPI_C26 saturated acyl chain is transferred to the sn-2 position_Gup1p | 0.0394632 hexacosanoyl-CoA [endoplasmic reticulum] + dummyER_DSB_GPI_G3 [endoplasmic reticulum] → 0.0394632 H+[endoplasmic reticulum] + 0.0394632 coenzyme A[endoplasmic reticulum] + dummyER_DSB_GPI_G4 [endoplasmic reticulum] | several | - | - | -
dummyER_DSB_GPI_the lipid moiety is further changed to ceramide consisting of PHS with a hydroxy-C26 fatty acid_Cwh43p_Gpi7p_Mcd4p_complex | 0.0394632 ceramide-3(C26) [endoplasmic reticulum] + dummyER_DSB_GPI_G4 [endoplasmic reticulum] → 0.0394632 1,2-diacyl-sn-glycerol[endoplasmic reticulum] + dummyER_DSB_GPI_G5 [endoplasmic reticulum] | several | - | - | -
dummyER_DSB_GPI_removes a PEtN on the second mannose_Ted1p | 0.0394632 H2O[endoplasmic reticulum] + dummyER_DSB_GPI_G5 [endoplasmic reticulum] → 0.0394632 O-phosphoethanolamine [endoplasmic reticulum] + dummyER_DSB_GPI_G6 [endoplasmic reticulum] | several | - | - | -
KLMA 40509 DSB OG M1 M9 ERAD2A sec Pdi1p complex | 2 glutathione [endoplasmic reticulum] + KLMA_40509_DSB_OG_M1_M9_misf [endoplasmic reticulum] → 2 H+[endoplasmic reticulum] + glutathione disulfide [endoplasmic reticulum] + KLMA_40509_DSB_OG_M1_M9_misf_G1 [endoplasmic reticulum] | several | - | - | -
KLMA_40509_DSB_OG_M1_M9_ER demanosylation_s_ERAD3A_sec_Mns1p_complex | 4 H2O[endoplasmic reticulum] + KLMA_40509_DSB_OG_M1_M9_misf_G1 [endoplasmic reticulum] → 4 D-mannose [endoplasmic reticulum] + KLMA_40509_DSB_OG_M1_M9_misf_G2 [endoplasmic reticulum] | several | - | - | -
KLMA_40509_DSB_OG_M1_M9_ERNG_FL_NG_Htm1p_Pdi1P complex ER demanosylation | 4 H2O[endoplasmic reticulum] + KLMA_40509_DSB_OG_M1_M9_misf_G2 [endoplasmic reticulum] → 4 D-mannose [endoplasmic reticulum] + KLMA_40509_DSB_OG_M1_M9_misf_G3 [endoplasmic reticulum] | several | - | - | -
KLMA 40509 DSB OG M1 M9 cycle accumulation sec pdi1p ero1p complex | 10 oxygen[endoplasmic reticulum] + 20 glutathione [endoplasmic reticulum] + KLMA_40509_DSB_OG_M1_M9_misf [endoplasmic reticulum] → 10 glutathione disulfide [endoplasmic reticulum] + 10 hydrogen peroxide [endoplasmic reticulum] + KLMA_40509_DSB_OG_M1_M9_misf2 [endoplasmic reticulum] | several | - | - | -
KLMA 40509 DSB OG M1 M9 cycle accumulation sec acc kar2p complex | 140 H2O[endoplasmic reticulum] + 140 ATP [endoplasmic reticulum] + KLMA_40509_DSB_OG_M1_M9_misf2 [endoplasmic reticulum] → 140 H+[endoplasmic reticulum] + 140 phosphate [endoplasmic reticulum] + 140 ADP [endoplasmic reticulum] + KLMA_40509_DSB_OG_M1_M9_misfolding_acc [endoplasmic reticulum] | several | - | - | -
KLMA 60077 DSB ERAD2A sec Pdi1p complex | 2 glutathione [endoplasmic reticulum] + KLMA_60077_DSB_misf [endoplasmic reticulum] → 2 H+[endoplasmic reticulum] + glutathione disulfide [endoplasmic reticulum] + KLMA_60077_DSB_misf_G1 [endoplasmic reticulum] | several | - | - | -
KLMA 60077 DSB cycle accumulation sec pdi1p ero1p complex | 10 oxygen[endoplasmic reticulum] + 20 glutathione [endoplasmic reticulum] + KLMA_60077_DSB_misf [endoplasmic reticulum] → 10 glutathione disulfide [endoplasmic reticulum] + 10 hydrogen peroxide [endoplasmic reticulum] + KLMA_60077_DSB_misf2 [endoplasmic reticulum] | several | - | - | -
KLMA 60077 DSB cycle accumulation sec acc kar2p complex | 30 H2O[endoplasmic reticulum] + 30 ATP [endoplasmic reticulum] + KLMA_60077_DSB_misf2 [endoplasmic reticulum] → 30 H+[endoplasmic reticulum] + 30 phosphate [endoplasmic reticulum] + 30 ADP [endoplasmic reticulum] + KLMA_60077_DSB_misfolding_acc [endoplasmic reticulum] | several | - | - | -
KLMA 60420 DSB ERAD2A sec Pdi1p complex | 2 glutathione [endoplasmic reticulum] + KLMA_60420_DSB_misf [endoplasmic reticulum] → 2 H+[endoplasmic reticulum] + glutathione disulfide [endoplasmic reticulum] + KLMA_60420_DSB_misf_G1 [endoplasmic reticulum] | several | - | - | -
KLMA 60420 DSB cycle accumulation sec pdi1p ero1p complex | 10 oxygen[endoplasmic reticulum] + 20 glutathione [endoplasmic reticulum] + KLMA_60420_DSB_misf [endoplasmic reticulum] → 10 glutathione disulfide [endoplasmic reticulum] + 10 hydrogen peroxide [endoplasmic reticulum] + KLMA_60420_DSB_misf2 [endoplasmic reticulum] | several | - | - | -
KLMA 60420 DSB cycle accumulation sec acc kar2p complex | 120 H2O[endoplasmic reticulum] + 120 ATP [endoplasmic reticulum] + KLMA_60420_DSB_misf2 [endoplasmic reticulum] → 120 H+[endoplasmic reticulum] + 120 phosphate [endoplasmic reticulum] + 120 ADP [endoplasmic reticulum] + KLMA_60420_DSB_misfolding_acc [endoplasmic reticulum] | several | - | - | -
KLMA 10049 DSB M9 ERAD2A sec Pdi1p complex | 2 glutathione [endoplasmic reticulum] + KLMA_10049_DSB_M9_misf [endoplasmic reticulum] → 2 H+[endoplasmic reticulum] + glutathione disulfide [endoplasmic reticulum] + KLMA_10049_DSB_M9_misf_G1 [endoplasmic reticulum] | several | - | - | -
KLMA_10049_DSB_M9_ER demanosylation_s_ERAD3A_sec_Mns1p_complex | H2O[endoplasmic reticulum] + KLMA_10049_DSB_M9_misf_G1 [endoplasmic reticulum] → D-mannose [endoplasmic reticulum] + KLMA_10049_DSB_M9_misf_G2 [endoplasmic reticulum] | several | - | - | -
KLMA_10049_DSB_M9_ERNG_FL_NG_Htm1p_Pdi1P complex ER demanosylation | H2O[endoplasmic reticulum] + KLMA_10049_DSB_M9_misf_G2 [endoplasmic reticulum] → D-mannose [endoplasmic reticulum] + KLMA_10049_DSB_M9_misf_G3 [endoplasmic reticulum] | several | - | - | -
KLMA 10049 DSB M9 cycle accumulation sec pdi1p ero1p complex | 10 oxygen[endoplasmic reticulum] + 20 glutathione [endoplasmic reticulum] + KLMA_10049_DSB_M9_misf [endoplasmic reticulum] → 10 glutathione disulfide [endoplasmic reticulum] + 10 hydrogen peroxide [endoplasmic reticulum] + KLMA_10049_DSB_M9_misf2 [endoplasmic reticulum] | several | - | - | -
KLMA 10049 DSB M9 cycle accumulation sec acc kar2p complex | 130 H2O[endoplasmic reticulum] + 130 ATP [endoplasmic reticulum] + KLMA_10049_DSB_M9_misf2 [endoplasmic reticulum] → 130 H+[endoplasmic reticulum] + 130 phosphate [endoplasmic reticulum] + 130 ADP [endoplasmic reticulum] + KLMA_10049_DSB_M9_misfolding_acc [endoplasmic reticulum] | several | - | - | -
KLMA 20667 DSB M9 ERAD2A sec Pdi1p complex | 2 glutathione [endoplasmic reticulum] + KLMA_20667_DSB_M9_misf [endoplasmic reticulum] → 2 H+[endoplasmic reticulum] + glutathione disulfide [endoplasmic reticulum] + KLMA_20667_DSB_M9_misf_G1 [endoplasmic reticulum] | several | - | - | -
KLMA_20667_DSB_M9_ER demanosylation_s_ERAD3A_sec_Mns1p_complex | 5 H2O[endoplasmic reticulum] + KLMA_20667_DSB_M9_misf_G1 [endoplasmic reticulum] → 5 D-mannose [endoplasmic reticulum] + KLMA_20667_DSB_M9_misf_G2 [endoplasmic reticulum] | several | - | - | -
KLMA_20667_DSB_M9_ERNG_FL_NG_Htm1p_Pdi1P complex ER demanosylation | 5 H2O[endoplasmic reticulum] + KLMA_20667_DSB_M9_misf_G2 [endoplasmic reticulum] → 5 D-mannose [endoplasmic reticulum] + KLMA_20667_DSB_M9_misf_G3 [endoplasmic reticulum] | several | - | - | -
KLMA 20667 DSB M9 cycle accumulation sec pdi1p ero1p complex | 10 oxygen[endoplasmic reticulum] + 20 glutathione [endoplasmic reticulum] + KLMA_20667_DSB_M9_misf [endoplasmic reticulum] → 10 glutathione disulfide [endoplasmic reticulum] + 10 hydrogen peroxide [endoplasmic reticulum] + KLMA_20667_DSB_M9_misf2 [endoplasmic reticulum] | several | - | - | -